Pathway: Terpenoid backbone biosynthesis - Micromonospora sp. FIMYZ51
KEGG pathway micf00900
Organism: Micromonospora sp. FIMYZ51 (Prokaryotes > Bacteria > Actinomycetota > Micromonospora)
Genes are placed on KEGG's reference pathway by orthology. The organism may not use every step.
Only part of this genome's gene assignments is listed here.
Class: Metabolism > Metabolism of terpenoids and polyketides

[C5 isoprenoid biosynthesis, non-mevalonate pathway (module M00096, complete in this genome)]
(1) D-Glyceraldehyde 3-phosphate + Pyruvate <=> 1-Deoxy-D-xylulose 5-phosphate. Pyruvate + D-Glyceraldehyde 3-phosphate <=> 1-Deoxy-D-xylulose 5-phosphate + CO2 (R05636, EC 2.2.1.7). Catalysed by 1-deoxy-D-xylulose-5-phosphate synthase: dxs (QQG74_08435).
(2) 1-Deoxy-D-xylulose 5-phosphate => 2-C-Methyl-D-erythritol 4-phosphate. 2-C-Methyl-D-erythritol 4-phosphate + NADP+ <=> 1-Deoxy-D-xylulose 5-phosphate + NADPH + H+ (R05688, EC 1.1.1.267). Catalysed by 1-deoxy-D-xylulose-5-phosphate reductoisomerase: dxr (QQG74_07590).
(3) 2-C-Methyl-D-erythritol 4-phosphate => 4-(Cytidine 5'-diphospho)-2-C-methyl-D-erythritol. 2-C-Methyl-D-erythritol 4-phosphate + CTP <=> 4-(Cytidine 5'-diphospho)-2-C-methyl-D-erythritol + Diphosphate (R05633, EC 2.7.7.60). Catalysed by 2-C-methyl-D-erythritol 4-phosphate cytidylyltransferase: ispD (QQG74_29610).
(4) 4-(Cytidine 5'-diphospho)-2-C-methyl-D-erythritol => 2-Phospho-4-(cytidine 5'-diphospho)-2-C-methyl-D-erythritol. Reaction R05634.
(5) 2-Phospho-4-(cytidine 5'-diphospho)-2-C-methyl-D-erythritol => 2-C-Methyl-D-erythritol 2,4-cyclodiphosphate. 2-Phospho-4-(cytidine 5'-diphospho)-2-C-methyl-D-erythritol <=> 2-C-Methyl-D-erythritol 2,4-cyclodiphosphate + CMP (R05637, EC 4.6.1.12). Catalysed by 2-C-methyl-D-erythritol 2,4-cyclodiphosphate synthase: ispF (QQG74_29605).
(6) 2-C-Methyl-D-erythritol 2,4-cyclodiphosphate => 1-Hydroxy-2-methyl-2-butenyl 4-diphosphate. 2-C-Methyl-D-erythritol 2,4-cyclodiphosphate + 2 Reduced ferredoxin <=> 1-Hydroxy-2-methyl-2-butenyl 4-diphosphate + H2O + 2 Oxidized ferredoxin (R08689, EC 1.17.7.1). Catalysed by (E)-4-hydroxy-3-methylbut-2-enyl-diphosphate synthase: ispG (QQG74_07600). Alternatively: 1-Hydroxy-2-methyl-2-butenyl 4-diphosphate + H2O + Oxidized flavodoxin <=> 2-C-Methyl-D-erythritol 2,4-cyclodiphosphate + Reduced flavodoxin (R10859, EC 1.17.7.3). Catalysed by (E)-4-hydroxy-3-methylbut-2-enyl-diphosphate synthase: ispG.
(7) 1-Hydroxy-2-methyl-2-butenyl 4-diphosphate => Isopentenyl diphosphate. Reaction R05884.
(8) Isopentenyl diphosphate <=> Dimethylallyl diphosphate (R01123, EC 5.3.3.2). Catalysed by isopentenyl-diphosphate Delta-isomerase: idi (QQG74_01015).

[Modules complete in this genome]
C5 isoprenoid biosynthesis, non-mevalonate pathway (M00096)
